map00330 in Lactiplantibacillus plantarum WCFS1
Subsystem of LPL_AU1 (Devlin-Moyer/macaw), a genome-scale metabolic model of Lactiplantibacillus plantarum WCFS1. It holds 7 reactions and 6 genes.

- Nicotinamide adenine dinucleotide phosphate - reduced + 2 H+ + 1-Pyrroline-5-carboxylate => Nicotinamide adenine dinucleotide phosphate + L-Proline in the cytosol. Pyrroline-5-carboxylate reductase (EC 1.5.1.2), encoded by lp_0561.
- Cytosine + H+ + H2O => Ammonium + Uracil in the cytosol. Cytosine deaminase (EC 3.5.4.1), encoded by lp_0696.
- 2-Oxoglutarate + L-Aspartate <=> L-Glutamate + Oxaloacetate in the cytosol. Aspartate transaminase (EC 2.6.1.1), encoded by lp_1739.
- L-Glutamate + ATP C10H12N5O13P3 => L-Glutamate 5-phosphate + ADP C10H12N5O10P2 in the cytosol. Glutamate 5-kinase (EC 2.7.2.11), encoded by lp_0016.
- L-Glutamate 5-phosphate + H+ + Nicotinamide adenine dinucleotide phosphate - reduced => L-Glutamate 5-semialdehyde + Nicotinamide adenine dinucleotide phosphate + Phosphate in the cytosol. Glutamate-5-semialdehyde dehydrogenase (EC 1.2.1.41), encoded by lp_0017.
- Acetyl-CoA + Spermidine => N1-Acetylspermidine + Coenzyme A + H+ in the cytosol. Spermidine acetyltransferase (EC 2.3.1.57), encoded by lp_3252.
- Spermidine + Acetyl-CoA => N8-Acetylspermidine + Coenzyme A + H+ in the cytosol. Spermidine acetyltransferase (N8) (EC 2.3.1.57, 2.6.1.29), encoded by lp_3252.

Genes: lp_0016, lp_0017, lp_0561, lp_0696, lp_1739, lp_3252